One subsystem of Path2Models BMID000000141729, a genome-scale metabolic model of Lactobacillus sanfranciscensis (strain TMW 1.1304): 3 reactions and 2 genes.
The model assigns no subsystems; reactions are grouped by the KEGG pathway of their KEGG reaction, so a group may be only a fragment of its pathway. Arrows are two-way because the pipeline did not curate directions.

1. acetyl-CoA:acetoacetyl-CoA C-acetyltransferase (thioester-hydrolysing, carboxymethyl-forming), EC 2.3.3.10, 4.1.3.5
   H(+) + CoA + (3S)-3-hydroxy-3-methylglutaryl-CoA(5-) <-> acetoacetyl-CoA(4-) + H2O + acetyl-CoA(4-)  (intracellular)
   Genes: LSA_08570
   KEGG R01978

2. Acetyl-CoA:acetyl-CoA C-acetyltransferase, EC 2.3.1.16, 2.3.1.9
   CoA + acetoacetyl-CoA(4-) <-> 2 acetyl-CoA(4-)  (intracellular)
   Genes: LSA_01210
   KEGG R00238

3. L-Valine:2-oxoglutarate aminotransferase, EC 2.6.1.42, 2.6.1.6
   3-methyl-2-oxobutanoate + L-glutamate <-> L-valine zwitterion + 2-oxoglutarate  (intracellular)
   KEGG R01214

Genes: LSA_01210, LSA_08570

Subsystem: Valine, leucine and isoleucine degradation